Reactions with no subsystem in Lacticaseibacillus rhamnosus (part 2 of 2)
Subsystem of Lactobacillus rhamnosus LOCK900 (Tjmoutinho/Lactobacillus), a genome-scale metabolic model of Lacticaseibacillus rhamnosus. It holds 297 reactions and 216 genes.

152. ATP:nucleoside-phosphate phosphotransferase (rxn05814_c), EC 2.7.4.4
   ATP + Nucleoside phosphate ⇌ ADP + NDP  (cytosol)
   Genes: 1316933_._3_._peg_._1582

153. myristoyl-lipoteichoic acid synthesis (n=24), unlinked, D-alanine substituted (rxn10317_c)
   24 ATP + 24 D-Alanine + Myristoyllipoteichoic acid (n=24), linked, unsubstituted → 24 PPi + 24 AMP + 50 H+ + Myristoyllipoteichoic acid (n=24), linked, D-alanine substituted  (cytosol)
   Genes: 1316933_._3_._peg_._723

154. diacylglycerol kinase (n-C14:1) (rxn08296_c), EC 2.7.1.107
   ATP + 1,2-Diacyl-sn-glycerol ditetradec-7-enoyl ⇌ ADP + 1,2-ditetradec-7-enoyl-sn-glycerol 3-phosphate  (cytosol)
   Genes: 1316933_._3_._peg_._1464

155. CDP-diacylglycerol synthetase (n-C14:1) (rxn08308_c), EC 2.7.7.41
   CTP + 1,2-ditetradec-7-enoyl-sn-glycerol 3-phosphate ⇌ PPi + H+ + CDP-1,2-ditetradec-7-enoylglycerol  (cytosol)
   Genes: 1316933_._3_._peg_._1532

156. O3-acetyl-L-serine:thiosulfate 2-amino-2-carboxyethyltransferase (reducing, L-cysteine-forming) (rxn05733_c), EC 2.5.1.47, 2.5.1.49
   H2S2O3 + O-Acetyl-L-serine + trdrd → Acetate + H+ + Sulfite + L-Cysteine + trdox  (cytosol)
   Genes: 1316933_._3_._peg_._521

157. citrate oxaloacetate-lyase (forming acetate from the pro-S carboxymethyl group of citrate) (rxn00265_c), EC 4.1.3.6
   Citrate ⇌ Acetate + Oxaloacetate  (cytosol)
   Genes: 1316933_._3_._peg_._1814 or 1316933_._3_._peg_._1813 or 1316933_._3_._peg_._1815

158. NADH dehydrogenase (menaquinone-8 & 0 protons) (rxn08971_c), EC 1.6.5.3
   NADH + H+ + Menaquinone 8 → NAD + Menaquinol 8  (cytosol)
   Genes: 1316933_._3_._peg_._2486

159. quinone reductase (rxn08976_c), EC 1.6.5.2, 1.6.5.3
   NADH + H+ + 2-Demethylmenaquinone 8 → NAD + 2-Demethylmenaquinol 8  (cytosol)
   Genes: 1316933_._3_._peg_._2486

160. rxn02687 (rxn02687_c), EC 1.1.1.379, 1.2.1.-
   NAD + (R)-Mandelate ⇌ NADH + H+ + Benzoylformate  (cytosol)
   Genes: 1316933_._3_._peg_._102

161. 4-methyl-pentanoyl-ACP:malonyl-[acyl-carrier-protein] C-acyltransferase (decarboxylating) (rxn05413_c), EC 2.3.1.0
   Malonyl-acyl-carrierprotein- + 4-methyl-pentanoyl-ACP → CO2 + ACP + 6-methyl-3-oxo-heptanoyl-ACP  (cytosol)
   Genes: 1316933_._3_._peg_._2017 and 1316933_._3_._peg_._2022

162. ATP:sedoheptulose 1-phosphotransferase (rxn02703_c), EC 2.7.1.3
   ATP + Volemulose ⇌ ADP + Sedoheptulose 1-phosphate  (cytosol)
   Genes: 1316933_._3_._peg_._1869

163. reduced-riboflavin:NAD+ oxidoreductase (rxn08521_c), EC 1.5.1.30, 1.5.1.41
   NADH + 2 H+ + Riboflavin ⇌ NAD + Reduced riboflavin  (cytosol)
   Genes: 1316933_._3_._peg_._1591

164. 2-Acetolactate carboxy-lyase (rxn02113_c), EC 4.1.1.5
   H+ + ALCTT → CO2 + ACTN  (cytosol)
   Genes: 1316933_._3_._peg_._1797

165. NAD kinase (dTTP) (rxn10060_c), EC 2.7.1.23
   NAD + TTP ⇌ NADP + H+ + dTDP  (cytosol)
   Genes: 1316933_._3_._peg_._790

166. methionyl aminopeptidase (rxn12638_c)
   H2O + gly-pro-L → Glycine + L-Proline  (cytosol)
   Genes: 1316933_._3_._peg_._983 or (1316933_._3_._peg_._1596 or 1316933_._3_._peg_._330)

167. FACOAL150(anteiso) (rxn05248_c), EC 6.2.1.3
   ATP + CoA + fa4 → PPi + AMP + fa4coa  (cytosol)
   Genes: 1316933_._3_._peg_._2372

168. lactate oxidation (rxn08792_c), EC 1.1.2.3
   L-Lactate + Ubiquinone-8 → Pyruvate + Ubiquinol-8  (cytosol)
   Genes: 1316933_._3_._peg_._1256 or 1316933_._3_._peg_._2456 or 1316933_._3_._peg_._2530 or 1316933_._3_._peg_._553

169. 2-Acetolactate pyruvate-lyase (carboxylating) (rxn02185_c), EC 2.2.1.6
   TPP + ALCTT ⇌ Pyruvate + 2-Hydroxyethyl-ThPP  (cytosol)
   Genes: 1316933_._3_._peg_._1798

170. 6-methyl-heptanoyl-ACP:malonyl-[acyl-carrier-protein] C-acyltransferase (decarboxylating) (rxn05417_c), EC 2.3.1.0
   Malonyl-acyl-carrierprotein- + 6-methyl-heptanoyl-ACP → CO2 + ACP + 8-methyl-3-oxo-nonanoyl-ACP  (cytosol)
   Genes: 1316933_._3_._peg_._2017 and 1316933_._3_._peg_._2022

171. isopentadecanoyl-Diacylglycerol kinase (rxn10256_c), EC 2.7.1.107
   ATP + 1,2-Diisopentadecanoyl-sn-glycerol ⇌ ADP + 1,2-diisopentadecanoyl-sn-glycerol 3-phosphate  (cytosol)
   Genes: 1316933_._3_._peg_._1464

172. isopentadecanoyl-phosphatidate cytidylyltransferase (rxn10223_c), EC 2.7.7.41
   CTP + 1,2-diisopentadecanoyl-sn-glycerol 3-phosphate ⇌ PPi + H+ + CDP-1,2-diisopentadecanoylglycerol  (cytosol)
   Genes: 1316933_._3_._peg_._1532

173. Biuret amidohydrolase (rxn03848_c), EC 3.5.1.84
   H2O + H+ + Biuret ⇌ CO2 + NH3 + Urea  (cytosol)
   Genes: 1316933_._3_._peg_._1249

174. D-ribose aldose-ketose-isomerase (rxn00798_c), EC 5.3.1.20
   D-Ribose ⇌ D-Ribulose  (cytosol)
   Genes: 1316933_._3_._peg_._84

175. diacylglycerol kinase (n-C18:1) (rxn08300_c), EC 2.7.1.107
   ATP + 1,2-Diacyl-sn-glycerol dioctadec-11-enoyl ⇌ ADP + 1,2-dioctadec-11-enoyl-sn-glycerol 3-phosphate  (cytosol)
   Genes: 1316933_._3_._peg_._1464

176. CDP-diacylglycerol synthetase (n-C18:1) (rxn08312_c), EC 2.7.7.41
   CTP + 1,2-dioctadec-11-enoyl-sn-glycerol 3-phosphate ⇌ PPi + H+ + CDP-1,2-dioctadec-11-enoylglycerol  (cytosol)
   Genes: 1316933_._3_._peg_._1532

177. diacylglycerol kinase (n-C16:0) (rxn08297_c), EC 2.7.1.107
   ATP + 1,2-Diacyl-sn-glycerol dihexadecanoyl ⇌ ADP + 1,2-dihexadecanoyl-sn-glycerol 3-phosphate  (cytosol)
   Genes: 1316933_._3_._peg_._1464

178. CDP-diacylglycerol synthetase (n-C16:0) (rxn08309_c), EC 2.7.7.41
   CTP + 1,2-dihexadecanoyl-sn-glycerol 3-phosphate ⇌ PPi + H+ + CDP-1,2-dihexadecanoylglycerol  (cytosol)
   Genes: 1316933_._3_._peg_._1532

179. isopentadecanoyl-lipoteichoic acid synthesis (n=24), unlinked, D-alanine substituted (rxn10322_c)
   24 ATP + 24 D-Alanine + Isopentadecanoyllipoteichoic acid (n=24), linked, unsubstituted → 24 PPi + 24 AMP + 48 H+ + Isopentadecanoyllipoteichoic acid (n=24), linked, D-alanine substituted  (cytosol)
   Genes: 1316933_._3_._peg_._723

180. Undecaprenyl-diphospho-N-acetylmuramoyl-(N-acetylglucosamine)- (rxn03406_c), EC 6.3.1.2
   ATP + NH3 + Undecaprenyl-diphospho-N-acetylmuramoyl-(N-acetylglucosamine)-L-alanyl-D-glutamyl-L-lysyl-D-alanyl-D-alanine → ADP + Phosphate + H+ + Undecaprenyl-diphospho-N-acetylmuramoyl-(N-acetylglucosamine)-L-alanyl-D-glutaminyl-L-lysyl-D-alanyl-D-alanine  (cytosol)
   Genes: 1316933_._3_._peg_._1605

181. guanylate kinase (GMP:dATP) (rxn09562_c)
   H+ + dATP + GMP ⇌ GDP + dADP  (cytosol)
   Genes: 1316933_._3_._peg_._1582

182. rxn03282 (rxn03282_c), EC 1.1.1.1
   NAD + 5beta-Cholestane-3alpha,7alpha,26-triol ⇌ NADH + H+ + 3alpha,7alpha-Dihydroxy-5beta-cholestan-26-al  (cytosol)
   Genes: 1316933_._3_._peg_._2617 or 1316933_._3_._peg_._699

183. Isomaltose 6-alpha-D-glucanohydrolase (rxn01259_c), EC 3.2.1.10
   H2O + Brachiose → 2 D-Glucose  (cytosol)
   Genes: 1316933_._3_._peg_._2620 or 1316933_._3_._peg_._404

184. RNA transcription (rxn13784_c)
   → RNA transcription  (cytosol)
   Genes: 1316933_._3_._peg_._1452 and 1316933_._3_._peg_._1525 and 1316933_._3_._peg_._1559 and 1316933_._3_._peg_._2400 and 1316933_._3_._peg_._2436 and 1316933_._3_._peg_._2437 and 1316933_._3_._peg_._2746 and 1316933_._3_._peg_._2747 and 1316933_._3_._peg_._2853

185. N-Methylhexanamide amidohydrolase (rxn02584_c), EC 3.5.1.39
   H2O + N-Methylhexanamide ⇌ Methanamine + Hexanoate  (cytosol)
   Genes: 1316933_._3_._peg_._810

186. ATP:[protein]-L-tyrosine O-phosphotransferase (receptor-type) (rxn06181_c), EC 2.7.10.1, 2.7.10.2, 2.7.12.1
   ATP + Protein tyrosine ⇌ ADP + Protein tyrosine phosphate  (cytosol)
   Genes: 1316933_._3_._peg_._1367

187. alpha-D-Hexose 1-phosphate 1,6-phosphomutase (rxn02379_c), EC 5.4.2.2
   alpha-D-Hexose 1-phosphate ⇌ alpha-D-Hexose 6-phosphate  (cytosol)
   Genes: 1316933_._3_._peg_._875

188. isotetradecanoyl-lipoteichoic acid synthesis (n=24), unlinked, D-alanine substituted (rxn10321_c)
   24 ATP + 24 D-Alanine + Isotetradecanoyllipoteichoic acid (n=24), linked, unsubstituted → 24 PPi + 24 AMP + 48 H+ + Isotetradecanoyllipoteichoic acid (n=24), linked, D-alanine substituted  (cytosol)
   Genes: 1316933_._3_._peg_._723

189. aminopeptidase (rxn12643_c), EC 3.4.13.18
   H2O + Ala-Leu → L-Alanine + L-Leucine  (cytosol)
   Genes: 1316933_._3_._peg_._983 or (1316933_._3_._peg_._1596 or 1316933_._3_._peg_._330)

190. Secondary_alcohol:NAD+ oxidoreductase (rxn05872_c), EC 1.1.1.1
   NAD + Secondary alcohol ⇌ NADH + H+ + Ketone  (cytosol)
   Genes: 1316933_._3_._peg_._2617 or 1316933_._3_._peg_._699

191. myristoyl-lipoteichoic acid synthesis (n=24), linked, glucose substituted (rxn10299_c), EC 2.4.1.52
   24 UDP-glucose + Myristoyllipoteichoic acid (n=24), linked, unsubstituted ⇌ 24 UDP + Myristoyllipoteichoic acid (n=24), linked, glucose substituted  (cytosol)
   Genes: 1316933_._3_._peg_._1494 or 1316933_._3_._peg_._1495 or 1316933_._3_._peg_._2201 or 1316933_._3_._peg_._2202 or 1316933_._3_._peg_._326 or 1316933_._3_._peg_._327

192. FACOAL170(anteiso) (rxn05251_c), EC 6.2.1.3
   ATP + CoA + fa12 → PPi + AMP + fa12coa  (cytosol)
   Genes: 1316933_._3_._peg_._2372

193. Protein biosynthesis (rxn13782_c)
   → Protein biosynthesis  (cytosol)
   Genes: (1316933_._3_._peg_._2356 or 1316933_._3_._peg_._797) and 1316933_._3_._peg_._10 and 1316933_._3_._peg_._114 and 1316933_._3_._peg_._1184 and 1316933_._3_._peg_._1191 and 1316933_._3_._peg_._12 and 1316933_._3_._peg_._1223 and 1316933_._3_._peg_._1270 and 1316933_._3_._peg_._1271 and 1316933_._3_._peg_._1301 and 1316933_._3_._peg_._1430 and 1316933_._3_._peg_._1454 and 1316933_._3_._peg_._1455 and 1316933_._3_._peg_._1468 and 1316933_._3_._peg_._1473 and 1316933_._3_._peg_._1474 and 1316933_._3_._peg_._1537 and 1316933_._3_._peg_._1548 and 1316933_._3_._peg_._1552 and 1316933_._3_._peg_._1571 and 1316933_._3_._peg_._1578 and 1316933_._3_._peg_._1597 and 1316933_._3_._peg_._1599 and 1316933_._3_._peg_._1625 and 1316933_._3_._peg_._1626 and 1316933_._3_._peg_._1649 and 1316933_._3_._peg_._1650 and 1316933_._3_._peg_._1657 and 1316933_._3_._peg_._1692 and 1316933_._3_._peg_._1790 and 1316933_._3_._peg_._1804 and 1316933_._3_._peg_._1922 and 1316933_._3_._peg_._2192 and 1316933_._3_._peg_._2205 and 1316933_._3_._peg_._2240 and 1316933_._3_._peg_._2244 and 1316933_._3_._peg_._2385 and 1316933_._3_._peg_._2386 and 1316933_._3_._peg_._2399 and 1316933_._3_._peg_._2401 and 1316933_._3_._peg_._2402 and 1316933_._3_._peg_._2406 and 1316933_._3_._peg_._2407 and 1316933_._3_._peg_._2408 and 1316933_._3_._peg_._2409 and 1316933_._3_._peg_._2410 and 1316933_._3_._peg_._2411 and 1316933_._3_._peg_._2412 and 1316933_._3_._peg_._2413 and 1316933_._3_._peg_._2414 and 1316933_._3_._peg_._2415 and 1316933_._3_._peg_._2416 and 1316933_._3_._peg_._2417 and 1316933_._3_._peg_._2418 and 1316933_._3_._peg_._2419 and 1316933_._3_._peg_._2420 and 1316933_._3_._peg_._2421 and 1316933_._3_._peg_._2422 and 1316933_._3_._peg_._2423 and 1316933_._3_._peg_._2424 and 1316933_._3_._peg_._2425 and 1316933_._3_._peg_._2431 and 1316933_._3_._peg_._2432 and 1316933_._3_._peg_._2441 and 1316933_._3_._peg_._2447 and 1316933_._3_._peg_._2479 and 1316933_._3_._peg_._2524 and 1316933_._3_._peg_._2547 and 1316933_._3_._peg_._2855 and 1316933_._3_._peg_._710 and 1316933_._3_._peg_._775 and 1316933_._3_._peg_._952 and 1316933_._3_._peg_._953 and 1316933_._3_._peg_._954

194. D-Mannitol-1-phosphate:NAD+ 5-oxidoreductase (rxn00546_c), EC 1.1.1.17
   NAD + D-mannitol-1-phosphate ⇌ NADH + H+ + D-fructose-6-phosphate  (cytosol)
   Genes: 1316933_._3_._peg_._2822 or 1316933_._3_._peg_._2822

195. ITP:D-fructose-6-phosphate 1-phosphotransferase (rxn00557_c), EC 2.7.1.11
   ITP + D-fructose-6-phosphate ⇌ H+ + IDP + D-fructose-1,6-bisphosphate  (cytosol)
   Genes: 1316933_._3_._peg_._1149

196. UTP:D-fructose-6-phosphate 1-phosphotransferase (rxn00556_c), EC 2.7.1.11
   UTP + D-fructose-6-phosphate ⇌ UDP + H+ + D-fructose-1,6-bisphosphate  (cytosol)
   Genes: 1316933_._3_._peg_._1149

197. ADP:D-fructose-6-phosphate 1-phosphotransferase (rxn04043_c), EC 2.7.1.146
   ADP + D-fructose-6-phosphate ⇌ AMP + 2 H+ + D-fructose-1,6-bisphosphate  (cytosol)
   Genes: 1316933_._3_._peg_._358

198. CTP:D-fructose-6-phosphate 1-phosphotransferase (rxn00554_c), EC 2.7.1.11
   CTP + D-fructose-6-phosphate ⇌ H+ + CDP + D-fructose-1,6-bisphosphate  (cytosol)
   Genes: 1316933_._3_._peg_._1149

199. D-mannose-6-phosphate aldose-ketose-isomerase (rxn00559_c), EC 5.3.1.8
   D-mannose-6-phosphate ⇌ D-fructose-6-phosphate  (cytosol)
   Genes: 1316933_._3_._peg_._310

200. D-glucose-6-phosphate aldose-ketose-isomerase (rxn00558_c), EC 5.3.1.9
   D-glucose-6-phosphate ⇌ D-fructose-6-phosphate  (cytosol)
   Genes: 1316933_._3_._peg_._1014 or 1316933_._3_._peg_._1066

201. 12-methyl-tridecanoyl-ACP:malonyl-[acyl-carrier-protein] C-acyltransferase (decarboxylating) (rxn05429_c), EC 2.3.1.0
   Malonyl-acyl-carrierprotein- + 12-methyl-tridecanoyl-ACP → CO2 + ACP + 14-methyl-3-oxo-pentadecanoyl-ACP  (cytosol)
   Genes: 1316933_._3_._peg_._2017 and 1316933_._3_._peg_._2022

202. isohexadecanoyl-Diacylglycerol kinase (rxn10258_c), EC 2.7.1.107
   ATP + 1,2-Diisohexadecanoyl-sn-glycerol ⇌ ADP + 1,2-diisohexadecanoyl-sn-glycerol 3-phosphate  (cytosol)
   Genes: 1316933_._3_._peg_._1464

203. isohexadecanoyl-phosphatidate cytidylyltransferase (rxn10225_c), EC 2.7.7.41
   CTP + 1,2-diisohexadecanoyl-sn-glycerol 3-phosphate ⇌ PPi + H+ + CDP-1,2-diisohexadecanoylglycerol  (cytosol)
   Genes: 1316933_._3_._peg_._1532

204. palmitoyl-lipoteichoic acid synthesis (n=24), unlinked, D-alanine substituted (rxn10316_c)
   24 ATP + 24 D-Alanine + Palmitoyllipoteichoic acid (n=24), linked, unsubstituted → 24 PPi + 24 AMP + 48 H+ + Palmitoyllipoteichoic acid (n=24), linked, D-alanine substituted  (cytosol)
   Genes: 1316933_._3_._peg_._723

205. isohexadecanoyl-lipoteichoic acid synthesis (n=24), unlinked, D-alanine substituted (rxn10324_c)
   24 ATP + 24 D-Alanine + Isohexadecanoyllipoteichoic acid (n=24), linked, unsubstituted → 24 PPi + 24 AMP + 48 H+ + Isohexadecanoyllipoteichoic acid (n=24), linked, D-alanine substituted  (cytosol)
   Genes: 1316933_._3_._peg_._723

206. Sepiapterin aminohydrolase (rxn02131_c), EC 3.5.4.24
   H2O + H+ + Sepiapterin ⇌ NH3 + Xanthopterin-B2  (cytosol)
   Genes: 1316933_._3_._peg_._65

207. fatty-acid--CoA ligase (hexadecenoate), peroxisomal (rxn09450_c)
   ATP + CoA + hexadecenoate → PPi + AMP + Hexadecenoyl-CoA  (cytosol)
   Genes: 1316933_._3_._peg_._2372

208. Maltodextrin glucosidase (dextrin) (rxn09989_c)
   5 H2O + Dextrin → 6 D-Glucose  (cytosol)
   Genes: 1316933_._3_._peg_._2620 or 1316933_._3_._peg_._404

209. anteisopentadecanoyl-lipoteichoic acid synthesis (n=24), linked, glucose substituted (rxn10305_c), EC 2.4.1.52
   24 UDP-glucose + Anteisopentadecanoyllipoteichoic acid (n=24), linked, unsubstituted ⇌ 24 UDP + Anteisopentadecanoyllipoteichoic acid (n=24), linked, glucose substituted  (cytosol)
   Genes: 1316933_._3_._peg_._1494 or 1316933_._3_._peg_._1495 or 1316933_._3_._peg_._2201 or 1316933_._3_._peg_._2202 or 1316933_._3_._peg_._326 or 1316933_._3_._peg_._327

210. UDPglucosamine 4-epimerase (rxn02737_c), EC 5.1.3.16
   UDP-glucosamine ⇌ UDP-galactosamine  (cytosol)
   Genes: 1316933_._3_._peg_._1908 or 1316933_._3_._peg_._595

211. Arbutin 6-phosphate glucohydrolase (rxn08025_c), EC 3.2.1.86
   H2O + Arbutin-6P ⇌ D-glucose-6-phosphate + Quinol  (cytosol)
   Genes: 1316933_._3_._peg_._2104

212. 6-phospho-beta-glucosidase (rxn09992_c)
   H2O + Salicin-6P → D-glucose-6-phosphate + Saligenin  (cytosol)
   Genes: 1316933_._3_._peg_._2104

213. ATP:erythritol 4-phosphotransferase (rxn01754_c), EC 2.7.1.27
   ATP + Phycite ⇌ ADP + D-Erythritol 4-phosphate  (cytosol)
   Genes: 1316933_._3_._peg_._2594 or 1316933_._3_._peg_._587

214. 3-Oxooctodecanoyl-ACP:malonyl-[acyl-carrier-protein] C-acyltransferase (decarboxylating) (rxn05460_c), EC 2.3.1.0
   hexadecanoyl-acp + Malonyl-acyl-carrierprotein- → CO2 + ACP + 3-Oxooctodecanoyl-ACP  (cytosol)
   Genes: 1316933_._3_._peg_._2017 and 1316933_._3_._peg_._2022

215. rxn04132 (rxn04132_c)
   H2O + 5-Hydroxyisourate → CO2 + H+ + (R)-Allantoin  (cytosol)

216. L-Lactate dehydrogenase (menaquinone) (rxn08793_c), EC 1.1.2.3
   L-Lactate + Menaquinone 8 → Pyruvate + Menaquinol 8  (cytosol)
   Genes: 1316933_._3_._peg_._1256 or 1316933_._3_._peg_._2456 or 1316933_._3_._peg_._2530 or 1316933_._3_._peg_._553

217. ATP:viomycin O-phosphotransferase (rxn02576_c), EC 2.7.1.103
   ATP + Viomycin ⇌ ADP + H+ + O-Phosphoviomycin  (cytosol)
   Genes: 1316933_._3_._peg_._1464

218. anteisopentadecanoyl-Diacylglycerol kinase (rxn10257_c), EC 2.7.1.107
   ATP + 1,2-Dianteisopentadecanoyl-sn-glycerol ⇌ ADP + 1,2-dianteisopentadecanoyl-sn-glycerol 3-phosphate  (cytosol)
   Genes: 1316933_._3_._peg_._1464

219. anteisopentadecanoyl-phosphatidate cytidylyltransferase (rxn10224_c), EC 2.7.7.41
   CTP + 1,2-dianteisopentadecanoyl-sn-glycerol 3-phosphate ⇌ PPi + H+ + CDP-1,2-dianteisopentadecanoylglycerol  (cytosol)
   Genes: 1316933_._3_._peg_._1532

220. anteisopentadecanoyl-lipoteichoic acid synthesis (n=24), unlinked, D-alanine substituted (rxn10323_c)
   24 ATP + 24 D-Alanine + Anteisopentadecanoyllipoteichoic acid (n=24), linked, unsubstituted → 24 PPi + 24 AMP + 47 H+ + Anteisopentadecanoyllipoteichoic acid (n=24), linked, D-alanine substituted  (cytosol)
   Genes: 1316933_._3_._peg_._723

221. ATP:protein-L-histidine N(pi)-phosphotransferase (rxn06197_c), EC 2.7.13.1
   ATP + Protein histidine ⇌ ADP + H+ + Protein N-pros-phosphohistidine  (cytosol)
   Genes: 1316933_._3_._peg_._177 or 1316933_._3_._peg_._2097

222. FACOAL140(ISO) (rxn05247_c), EC 6.2.1.3
   ATP + CoA + fa1 → PPi + AMP + fa1coa  (cytosol)
   Genes: 1316933_._3_._peg_._2372

223. isotetradecanoyl-lipoteichoic acid synthesis (n=24), linked, glucose substituted (rxn10303_c), EC 2.4.1.52
   24 UDP-glucose + Isotetradecanoyllipoteichoic acid (n=24), linked, unsubstituted ⇌ 24 UDP + Isotetradecanoyllipoteichoic acid (n=24), linked, glucose substituted  (cytosol)
   Genes: 1316933_._3_._peg_._1494 or 1316933_._3_._peg_._1495 or 1316933_._3_._peg_._2201 or 1316933_._3_._peg_._2202 or 1316933_._3_._peg_._326 or 1316933_._3_._peg_._327

224. rxn06750 (rxn06750_c), EC 2.4.99.8
   CMP-N-acetylneuraminate + GM2 ⇌ CMP + H+ + GD2  (cytosol)
   Genes: 1316933_._3_._peg_._1588

225. PPTT (rxn03892_c), EC 2.5.1.-, 2.5.1.33
   Isopentenyldiphosphate + pendp → PPi + H+ + all-trans-Hexaprenyl diphosphate  (cytosol)
   Genes: (1316933_._3_._peg_._2096 or 1316933_._3_._peg_._2226) or 1316933_._3_._peg_._2225

226. trans-hexaprenyltranstransferase (rxn03891_c), EC 2.5.1.-, 2.5.1.30
   Isopentenyldiphosphate + all-trans-Hexaprenyl diphosphate → PPi + H+ + all-trans-Heptaprenyl diphosphate  (cytosol)
   Genes: (1316933_._3_._peg_._2096 or 1316933_._3_._peg_._2226) and 1316933_._3_._peg_._2225

227. rxn12008 (rxn12008_c), EC 2.5.1.-
   Isopentenyldiphosphate + all-trans-Heptaprenyl diphosphate → PPi + H+ + Farnesylfarnesylgeraniol  (cytosol)

228. [Protein]-L-serine epimerase (rxn06870_c), EC 5.1.1.16
   Protein serine ⇌ [Protein]-D-serine  (cytosol)
   Genes: 1316933_._3_._peg_._725

229. FACOAL170(ISO) (rxn05252_c), EC 6.2.1.3
   ATP + CoA + fa11 → PPi + AMP + fa11coa  (cytosol)
   Genes: 1316933_._3_._peg_._2372

230. CMP-N-acetylneuraminate:alpha-N-acetylneuraminyl-2,3-beta-D-galactoside alpha-2,8-N-acetylneuraminyltransferase (rxn06728_c), EC 2.4.99.8
   CMP-N-acetylneuraminate + alpha-N-Acetylneuraminyl-2,3-beta-D-galactosyl-R ⇌ CMP + H+ + alpha-N-Acetylneuraminyl-2,8-alpha-N-acetylneuraminyl-2,3-beta-D- galactosyl-R  (cytosol)
   Genes: 1316933_._3_._peg_._1588

231. S-Methyl-3-phospho-1-thio-D-glycerate phosphohydrolase (rxn03002_c), EC 3.1.3.14
   H2O + S-Methyl-3-phospho-1-thio-D-glycerate ⇌ Phosphate + H+ + S-Methyl-1-thio-D-glycerate  (cytosol)
   Genes: 1316933_._3_._peg_._682

232. isohexadecanoyl-lipoteichoic acid synthesis (n=24), linked, glucose substituted (rxn10306_c), EC 2.4.1.52
   24 UDP-glucose + Isohexadecanoyllipoteichoic acid (n=24), linked, unsubstituted ⇌ 24 UDP + Isohexadecanoyllipoteichoic acid (n=24), linked, glucose substituted  (cytosol)
   Genes: 1316933_._3_._peg_._1494 or 1316933_._3_._peg_._1495 or 1316933_._3_._peg_._2201 or 1316933_._3_._peg_._2202 or 1316933_._3_._peg_._326 or 1316933_._3_._peg_._327

233. Lysolecithin 2,3-acylmutase (rxn02391_c), EC 5.4.1.1
   3-Lysolecithin ⇌ 2-Lysolecithin  (cytosol)
   Genes: 1316933_._3_._peg_._842 or 1316933_._3_._peg_._910

234. FACOAL150(ISO) (rxn05249_c), EC 6.2.1.3
   ATP + CoA + fa3 → PPi + AMP + fa3coa  (cytosol)
   Genes: 1316933_._3_._peg_._2372

235. CoA,glutathione:NADP+ oxidoreductase (disulfide-forming) (rxn03980_c), EC 1.8.1.10
   NADP + CoA + GSH ⇌ NADPH + CoA-glutathione  (cytosol)
   Genes: 1316933_._3_._peg_._160

236. Dihydrolipoamide:NAD+ oxidoreductase (rxn01241_c), EC 1.8.1.4
   NAD + Dihydrolipoamide ⇌ NADH + H+ + Lipoamide  (cytosol)
   Genes: 1316933_._3_._peg_._1255

237. 2-oxoglutarate:[dihydrolipoyllysine-residue succinyltransferase]-lipoyllysine 2-oxidoreductase (decarboxylating, acceptor-succinylating) (rxn01243_c), EC 1.2.4.2
   2-Oxoglutarate + H+ + Lipoamide ⇌ CO2 + S-Succinyldihydrolipoamide  (cytosol)
   Genes: 1316933_._3_._peg_._487

238. diacylglycerol kinase (n-C12:0) (rxn08294_c), EC 2.7.1.107
   ATP + 1,2-Diacyl-sn-glycerol didodecanoyl ⇌ ADP + 1,2-didodecanoyl-sn-glycerol 3-phosphate  (cytosol)
   Genes: 1316933_._3_._peg_._1464

239. CDP-diacylglycerol synthetase (n-C12:0) (rxn08306_c), EC 2.7.7.41
   CTP + 1,2-didodecanoyl-sn-glycerol 3-phosphate ⇌ PPi + H+ + CDP-1,2-didodecanoylglycerol  (cytosol)
   Genes: 1316933_._3_._peg_._1532

240. 6-phospho-beta-D-glucosyl-(1->4)-D-glucose 6-phosphoglucohydrolase (rxn00608_c), EC 3.2.1.86
   H2O + cellobiose 6-phoshate → D-Glucose + D-glucose-6-phosphate  (cytosol)
   Genes: 1316933_._3_._peg_._2104 or 1316933_._3_._peg_._2104

241. Undecaprenyl-diphospho-N-acetylmuramoyl-(N-acetylglucosamine)- (rxn03409_c), EC 6.3.1.2
   ATP + NH3 + Undecaprenyl-diphospho-N-acetylmuramoyl--N-acetylglucosamine-L-ala-D-glu-meso-2-6-diaminopimeloyl-D-ala-D-ala → ADP + Phosphate + H+ + Undecaprenyl-diphospho-N-acetylmuramoyl-(N-acetylglucosamine)-L-alanyl-D-glutaminyl-meso-2,6-diaminopimeloyl-D-alanyl-D-alanine  (cytosol)
   Genes: 1316933_._3_._peg_._1605

242. rxn03931 (rxn03931_c), EC 3.7.1.-
   H2O + DKDI → H+ + DKH  (cytosol)
   Genes: 1316933_._3_._peg_._250

243. ATP:5-dehydro-2-deoxy-D-gluconate 6-phosphotransferase (rxn03932_c)
   ATP + DKH ⇌ ADP + H+ + DKHP  (cytosol)
   Genes: 1316933_._3_._peg_._248 and 1316933_._3_._peg_._249

244. adenylate kinase (Inorganic triphosphate) (rxn10052_c)
   AMP + Triphosphate ⇌ ADP + PPi  (cytosol)
   Genes: 1316933_._3_._peg_._2404

245. rxn04133 (rxn04133_c)
   H2O + 5-Hydroxyisourate → CO2 + H+ + Allantoin  (cytosol)

246. Acetamide amidohydrolase (rxn00231_c), EC 3.5.1.4
   H2O + Acetamide → NH3 + Acetate  (cytosol)
   Genes: 1316933_._3_._peg_._2838

247. 8-methyl-nonanoyl-ACP:malonyl-[acyl-carrier-protein] C-acyltransferase (decarboxylating) (rxn05421_c), EC 2.3.1.0
   Malonyl-acyl-carrierprotein- + 8-methyl-nonanoyl-ACP → CO2 + ACP + 10-methyl-3-oxo-undecanoyl-ACP  (cytosol)
   Genes: 1316933_._3_._peg_._2017 and 1316933_._3_._peg_._2022

248. hydrogen peroxide reductase (thioredoxin) (rxn09296_c), EC 1.11.1.-
   H2O2 + trdrd → 2 H2O + trdox  (cytosol)
   Genes: Thioredoxin

249. Cystathionine L-homocysteine-lyase (deaminating) (rxn00950_c), EC 4.4.1.8
   H2O + Cystathionine → NH3 + Pyruvate + Homocysteine  (cytosol)
   Genes: 1316933_._3_._peg_._782

250. isotetradecanoyl-Diacylglycerol kinase (rxn10255_c), EC 2.7.1.107
   ATP + 1,2-Diisotetradecanoyl-sn-glycerol ⇌ ADP + 1,2-diisotetradecanoyl-sn-glycerol 3-phosphate  (cytosol)
   Genes: 1316933_._3_._peg_._1464

251. isotetradecanoyl-phosphatidate cytidylyltransferase (rxn10222_c), EC 2.7.7.41
   CTP + 1,2-diisotetradecanoyl-sn-glycerol 3-phosphate ⇌ PPi + H+ + CDP-1,2-diisotetradecanoylglycerol  (cytosol)
   Genes: 1316933_._3_._peg_._1532

252. S-Alkyl-L-cysteine S-oxide alkyl-sulfenate-lyase (rxn06517_c), EC 4.4.1.4
   S-Alkyl-L-cysteine S-oxide ⇌ Dehydroalanine + Alkyl sulfenate  (cytosol)
   Genes: 1316933_._3_._peg_._782

253. fatty-acid--CoA ligase (octadecenoate) (rxn09448_c)
   ATP + CoA + octadecenoate → PPi + AMP + Octadecenoyl-CoA  (cytosol)
   Genes: 1316933_._3_._peg_._2372

254. diacylglycerol kinase (n-C14:0) (rxn08295_c), EC 2.7.1.107
   ATP + 1,2-Diacyl-sn-glycerol ditetradecanoyl ⇌ ADP + 1,2-ditetradecanoyl-sn-glycerol 3-phosphate  (cytosol)
   Genes: 1316933_._3_._peg_._1464

255. CDP-diacylglycerol synthetase (n-C14:0) (rxn08307_c), EC 2.7.7.41
   CTP + 1,2-ditetradecanoyl-sn-glycerol 3-phosphate ⇌ PPi + H+ + CDP-1,2-ditetradecanoylglycerol  (cytosol)
   Genes: 1316933_._3_._peg_._1532

256. 2-dehydropantoate formaldehyde-lyase (3-methyl-2-oxobutanoate-forming) (rxn00905_c), EC 2.1.2.11, 4.1.2.12
   2-Dehydropantoate ⇌ Formaldehyde + 3-Methyl-2-oxobutanoate  (cytosol)
   Genes: 1316933_._3_._peg_._1710

257. formaldehyde:NAD+ oxidoreductase (mycothiol-formylating) (rxn03618_c), EC 1.2.1.-, 1.2.1.66
   NAD + Formaldehyde + Mycothiol ⇌ NADH + H+ + S-Formylmycothiol  (cytosol)
   Genes: 1316933_._3_._peg_._102

258. 10-methyl-undecanoyl-ACP:malonyl-[acyl-carrier-protein] C-acyltransferase (decarboxylating) (rxn05425_c), EC 2.3.1.0
   Malonyl-acyl-carrierprotein- + 10-methyl-undecanoyl-ACP → CO2 + ACP + 12-methyl-3-oxo-tridecanoyl-ACP  (cytosol)
   Genes: 1316933_._3_._peg_._2017 and 1316933_._3_._peg_._2022

259. diacylglycerol kinase (n-C16:1) (rxn08298_c), EC 2.7.1.107
   ATP + 1,2-Diacyl-sn-glycerol dihexadec-9-enoyl ⇌ ADP + 1,2-dihexadec-9-enoyl-sn-glycerol 3-phosphate  (cytosol)
   Genes: 1316933_._3_._peg_._1464

260. CDP-diacylglycerol synthetase (n-C16:1) (rxn08310_c), EC 2.7.7.41
   CTP + 1,2-dihexadec-9-enoyl-sn-glycerol 3-phosphate ⇌ PPi + H+ + CDP-1,2-dihexadec-9-enoylglycerol  (cytosol)
   Genes: 1316933_._3_._peg_._1532

261. Adenosine 3',5'-bisphosphate 3'-phosphohydrolase (rxn00137_c), EC 3.1.3.7
   H2O + Adenosine 3-5-bisphosphate → Phosphate + AMP  (cytosol)

262. Lysophospholipase L1 (2-acylglycerophosphoglycerol, n-C18:0) (periplasm) (rxn08815_c), EC 3.1.1.5
   H+ + ocdca + Glycerophosphoglycerol → H2O + 1-Acyl-sn-glycero-3-phosphoglycerol octadecanoyl  (cytosol)

263. Phospholipase A2 (phosphatidylglycerol, n-C18:0) (periplasm) (rxn09163_c), EC 3.1.1.4
   H+ + ocdca + 1-Acyl-sn-glycero-3-phosphoglycerol octadecanoyl → H2O + Phosphatidylglycerol dioctadecanoyl  (cytosol)

264. stearoyl-cardiolipin synthase (rxn10336_c)
   2 Phosphatidylglycerol dioctadecanoyl → Glycerol + Stearoylcardiolipin (B. subtilis)  (cytosol)

265. CDP-glycerol:poly(glycerophosphate) glycerophosphotransferase (rxn10192_c), EC 2.7.8.12
   45 CDPglycerol + N-Acetyl-beta-D-mannosaminyl-1,4-N-acetyl-D- glucosaminyldiphosphoundecaprenol → 45 CMP + 45 H+ + Prenol-45n teichoic acid  (cytosol)

266. Poly(glycerol-phosphate) alpha-glucosyltransferase (rxn10193_c), EC 2.4.1.52
   45 UDP-glucose + Prenol-45n teichoic acid ⇌ 45 UDP + Prenol-45n teichoic acid-glucose substituted  (cytosol)
   Genes: 1316933_._3_._peg_._1494 or 1316933_._3_._peg_._1495 or 1316933_._3_._peg_._2201 or 1316933_._3_._peg_._2202 or 1316933_._3_._peg_._326 or 1316933_._3_._peg_._327

267. D-alanine-poly(phosphoribitol) ligase (rxn10191_c), EC 6.1.1.13
   45 ATP + 45 D-Alanine + Prenol-45n teichoic acid → 45 PPi + 45 AMP + 90 H+ + Prenol-45n teichoic acid-alanine substituted  (cytosol)
   Genes: 1316933_._3_._peg_._720 and 1316933_._3_._peg_._721 and 1316933_._3_._peg_._723

268. isoheptadecanoyl-UDP-glucosyltransferase (monoglucosyl) (rxn10283_c)
   UDP-glucose + 1,2-Diisoheptadecanoyl-sn-glycerol → UDP + Monoglucosyl-1,2 diisoheptadecanoylglycerol  (cytosol)

269. isoheptadecanoyl-UDP-glucosyltransferase (diglucosyl) (rxn10274_c)
   UDP-glucose + Monoglucosyl-1,2 diisoheptadecanoylglycerol → UDP + Diglucosyl-1,2 diisoheptadecanoylglycerol  (cytosol)

270. isoheptadecanoyl-lipoteichoic acid synthesis (n=24), linked, unsubstituted (rxn10292_c), EC 2.7.8.12
   24 CDPglycerol + Diglucosyl-1,2 diisoheptadecanoylglycerol → 24 CMP + 24 H+ + Isoheptadecanoyllipoteichoic acid (n=24), linked, unsubstituted  (cytosol)

271. isoheptadecanoyl-lipoteichoic acid synthesis (n=24), linked, glucose substituted (rxn10301_c), EC 2.4.1.52
   24 UDP-glucose + Isoheptadecanoyllipoteichoic acid (n=24), linked, unsubstituted ⇌ 24 UDP + Isoheptadecanoyllipoteichoic acid (n=24), linked, glucose substituted  (cytosol)
   Genes: 1316933_._3_._peg_._1494 or 1316933_._3_._peg_._1495 or 1316933_._3_._peg_._2201 or 1316933_._3_._peg_._2202 or 1316933_._3_._peg_._326 or 1316933_._3_._peg_._327

272. isoheptadecanoyl-lipoteichoic acid synthesis (n=24), unlinked, D-alanine substituted (rxn10319_c)
   24 ATP + 24 D-Alanine + Isoheptadecanoyllipoteichoic acid (n=24), linked, unsubstituted → 24 PPi + 24 AMP + 48 H+ + Isoheptadecanoyllipoteichoic acid (n=24), linked, D-alanine substituted  (cytosol)
   Genes: 1316933_._3_._peg_._723

273. isoheptadecanoyl-lipoteichoic acid synthesis (n=24), linked, N-acetylglucosamine substituted (rxn10310_c), EC 2.7.8.-
   24 UDP-N-acetylglucosamine + Isoheptadecanoyllipoteichoic acid (n=24), linked, unsubstituted → 24 UDP + Isoheptadecanoyllipoteichoic acid (n=24), linked, N-acetyl-D-glucosamine  (cytosol)

274. stearoyl-UDP-glucosyltransferase (monoglucosyl) (rxn10282_c)
   UDP-glucose + 1,2-Diacyl-sn-glycerol dioctadecanoyl → UDP + Monoglucosyl-1,2 distearoylglycerol  (cytosol)

275. stearoyl-UDP-glucosyltransferase (diglucosyl) (rxn10273_c)
   UDP-glucose + Monoglucosyl-1,2 distearoylglycerol → UDP + Diglucosyl-1,2 distearoylglycerol  (cytosol)

276. stearoyl-lipoteichoic acid synthesis (n=24), linked, unsubstituted (rxn10291_c), EC 2.7.8.12
   24 CDPglycerol + Diglucosyl-1,2 distearoylglycerol → 24 CMP + 24 H+ + Stearoyllipoteichoic acid (n=24), linked, unsubstituted  (cytosol)

277. stearoyl-lipoteichoic acid synthesis (n=24), linked, glucose substituted (rxn10300_c), EC 2.4.1.52
   24 UDP-glucose + Stearoyllipoteichoic acid (n=24), linked, unsubstituted ⇌ 24 UDP + Stearoyllipoteichoic acid (n=24), linked, glucose substituted  (cytosol)
   Genes: 1316933_._3_._peg_._1494 or 1316933_._3_._peg_._1495 or 1316933_._3_._peg_._2201 or 1316933_._3_._peg_._2202 or 1316933_._3_._peg_._326 or 1316933_._3_._peg_._327

278. stearoyl-lipoteichoic acid synthesis (n=24), unlinked, D-alanine substituted (rxn10318_c)
   24 ATP + 24 D-Alanine + Stearoyllipoteichoic acid (n=24), linked, unsubstituted → 24 PPi + 24 AMP + 48 H+ + Stearoyllipoteichoic acid (n=24), linked, D-alanine substituted  (cytosol)
   Genes: 1316933_._3_._peg_._723

279. stearoyl-lipoteichoic acid synthesis (n=24), linked, N-acetylglucosamine substituted (rxn10309_c), EC 2.7.8.-
   24 UDP-N-acetylglucosamine + Stearoyllipoteichoic acid (n=24), linked, unsubstituted → 24 UDP + Stearoyllipoteichoic acid (n=24), linked, N-acetyl-D-glucosamine  (cytosol)

280. anteisoheptadecanoyl-UDP-glucosyltransferase (monoglucosyl) (rxn10284_c)
   UDP-glucose + 1,2-Dianteisoheptadecanoyl-sn-glycerol → UDP + Monoglucosyl-1,2 dianteisoheptadecanoylglycerol  (cytosol)

281. anteisoheptadecanoyl-UDP-glucosyltransferase (diglucosyl) (rxn10275_c)
   UDP-glucose + Monoglucosyl-1,2 dianteisoheptadecanoylglycerol → UDP + Diglucosyl-1,2 dianteisoheptadecanoylglycerol  (cytosol)

282. anteisoheptadecanoyl-lipoteichoic acid synthesis (n=24), linked, unsubstituted (rxn10293_c), EC 2.7.8.12
   24 CDPglycerol + Diglucosyl-1,2 dianteisoheptadecanoylglycerol → 24 CMP + 24 H+ + Anteisoheptadecanoyllipoteichoic acid (n=24), linked, unsubstituted  (cytosol)

283. anteisoheptadecanoyl-lipoteichoic acid synthesis (n=24), linked, glucose substituted (rxn10302_c), EC 2.4.1.52
   24 UDP-glucose + Anteisoheptadecanoyllipoteichoic acid (n=24), linked, unsubstituted ⇌ 24 UDP + Anteisoheptadecanoyllipoteichoic acid (n=24), linked, glucose substituted  (cytosol)
   Genes: 1316933_._3_._peg_._1494 or 1316933_._3_._peg_._1495 or 1316933_._3_._peg_._2201 or 1316933_._3_._peg_._2202 or 1316933_._3_._peg_._326 or 1316933_._3_._peg_._327

284. anteisoheptadecanoyl-lipoteichoic acid synthesis (n=24), unlinked, D-alanine substituted (rxn10320_c)
   24 ATP + 24 D-Alanine + Anteisoheptadecanoyllipoteichoic acid (n=24), linked, unsubstituted → 24 PPi + 24 AMP + 48 H+ + Anteisoheptadecanoyllipoteichoic acid (n=24), linked, D-alanine substituted  (cytosol)
   Genes: 1316933_._3_._peg_._723

285. anteisoheptadecanoyl-lipoteichoic acid synthesis (n=24), linked, N-acetylglucosamine substituted (rxn10311_c), EC 2.7.8.-
   24 UDP-N-acetylglucosamine + Anteisoheptadecanoyllipoteichoic acid (n=24), linked, unsubstituted → 24 UDP + Anteisoheptadecanoyllipoteichoic acid (n=24), linked, N-acetyl-D-glucosamine  (cytosol)

286. TECA4S (rxn10197_c)
   H2O + 30 UDP-glucose + 30 UDP-N-acetyl-D-galactosamine → 30 UDP + 30 H+ + 30 UMP + tcam  (cytosol)

287. 2-octaprenylphenol hydroxylase (rxn12225_c)
   O2 + 2 2-Octaprenylphenol → 2 2-Octaprenyl-6-hydroxyphenol  (cytosol)

288. 2-octaprenyl-6-methoxyphenol hydroxylase (rxn12224_c)
   O2 + 2-Octaprenyl-6-methoxyphenol → H2O + 2-Octaprenyl-6-methoxy-1,4-benzoquinone  (cytosol)

289. Lysophospholipase L2 (2-acylglycerophosphoethanolamine, n-C18:0) (rxn08843_c), EC 3.1.1.5
   H+ + Glycerophosphoethanolamine + ocdca → H2O + 2-Acyl-sn-glycero-3-phosphoethanolamine (n-C18:0)  (cytosol)

290. Phospholipase A1 (phosphatidylethanolamine, n-C18:0) (periplasm) (rxn09135_c), EC 3.1.1.32
   H+ + ocdca + 2-Acyl-sn-glycero-3-phosphoethanolamine (n-C18:0) → H2O + phosphatidylethanolamine dioctadecanoyl  (cytosol)

291. Methyltransferase (rxn11944_c), EC 2.1.1.-
   S-Adenosyl-L-methionine + Tetrahydropteroyltri-L-glutamate → S-Adenosyl-homocysteine + H+ + 5-Methyltetrahydropteroyltri-L-glutamate  (cytosol)
   Genes: 1316933_._3_._peg_._542

292. S-adenosylmethione:2-demthylmenaquinone methyltransferase (menaquinone 7) (rxn13661_c)
   S-Adenosyl-homocysteine + H+ + Menaquinone 7 → S-Adenosyl-L-methionine + 2dmmq7  (cytosol)

293. 1,4-dihydroxy-2-naphthoate octaprenyltransferase (rxn05267_c)
   NADH + CO2 + PPi + H+ + 2dmmq7 → NAD + 1-4-Dihydroxy-2-naphthoate + all-trans-Heptaprenyl diphosphate  (cytosol)

294. biotin-carboxyl-carrier-protein:carbon-dioxide ligase (ADP-forming) (rxn06672_c), EC 6.3.4.14
   ATP + H2CO3 + Holo-[carboxylase] ⇌ ADP + Phosphate + H+ + Carboxybiotin-carboxyl-carrier protein  (cytosol)
   Genes: 1316933_._3_._peg_._2014 and 1316933_._3_._peg_._2016

295. Acetyl-CoA:carbon-dioxide ligase (ADP-forming) (rxn06673_c), EC 6.4.1.2
   Acetyl-CoA + Carboxybiotin-carboxyl-carrier protein → Malonyl-CoA + Holo-[carboxylase]  (cytosol)
   Genes: 1316933_._3_._peg_._2012 and 1316933_._3_._peg_._2013

296. glycogen synthase (ADPGlc) (rxn08615_c), EC 2.4.1.21
   ADPglucose + glycogen(n-1) ⇌ ADP + Glycogen  (cytosol)
   Genes: 1316933_._3_._peg_._1928

297. 1,4-alpha-glucan-branching enzyme (rxn05740_c)
   Phosphate + Glycogen ⇌ Glucose-1-phosphate + glycogen(n-1)  (cytosol)
   Genes: 1316933_._3_._peg_._1927